One subsystem of Mus musculus (SchroederLabWSU/ecMMU1868-TPS), a genome-scale metabolic model of Mus musculus: 17 reactions and 5 genes.

reaction | equation | compartment | EC | gene rule | PMID
3  4 hydroxyphenyl  lactate formation | 3-(4-Hydroxyphenyl)Pyruvate + H+ + NADH => 3-(4-Hydroxyphenyl)Lactate + NAD+ | mitochondrion | 1.1.1.222, 1.1.1.237 | - | -
4 hydroxycinnamate formation | 3-(4-Hydroxyphenyl)Lactate => Trans-4-Coumarate + H2O | mitochondrion | 4.2.1.- | - | -
P coumaroyl CoA formation | Trans-4-Coumarate + ATP + CoA => AMP + P-Coumaroyl Coenzyme A + Diphosphate | mitochondrion | 6.2.1.12 | - | -
4 hydroxybenzoyl CoA formation | CoA + P-Coumaroyl Coenzyme A + H2O + NAD+ => 4-Hydroxybenzoyl Coenzyme A + Acetyl Coenzyme A + H+ + NADH | mitochondrion | - | - | -
4 hydroxybenzoate formation | 4-Hydroxybenzoyl Coenzyme A + H2O => 4-Hydroxybenzoate + CoA + H+ | mitochondrion | 3.1.2.23 | - | -
Hydroxybenzoate Decaprenyltransferase | 4-Hydroxybenzoate + All Trans Decaprenyl Diphosphate => 3-Decaprenyl-4-Hydroxybenzoate + Diphosphate | mitochondrion | 2.5.1.39 | Coq2 | -
Hydroxylation of 3-Decaprenyl-4-hydroxybenzoate (NADH) | 3-Decaprenyl-4-Hydroxybenzoate + H+ + NADH + Oxygen => 3-Decaprenyl-4,5-Dihdydroxybenzoate + H2O + NAD+ | mitochondrion | - | - | -
Dihydroxydecaprenylbenzoate methyltransferase | 3-Decaprenyl-4,5-Dihdydroxybenzoate + S-Adenosyl-L-Methionine => 3-Decaprenyl-4-Hydroxy-5-Methoxybenzoate + S-Adenosyl-L-Homocysteine + H+ | mitochondrion | - | Coq3 | -
3-Decaprenyl-4-hydroxy-5-methoxybenzoate  decarboxylation | 3-Decaprenyl-4-Hydroxy-5-Methoxybenzoate + H+ => 2-Decaprenyl-6-Methoxyphenol + CO2 | mitochondrion | 4.1.1 | - | -
Ubiquinone biosynthesis monooxgenase COQ6 | 2-Decaprenyl-6-Methoxyphenol + Oxygen => 2-Decaprenyl-6-Methoxy-1,4-Benzoquinone + H2O | mitochondrion | - | Coq6 | -
Ubiquinone biosynthesis methyltransferase COQ5 | 2-Decaprenyl-6-Methoxy-1,4-Benzoquinone + S-Adenosyl-L-Methionine => 2-Decaprenyl-6-Methoxy-3-Methyl-1,4-Benzoquinone + S-Adenosyl-L-Homocysteine + H+ | mitochondrion | - | - | -
Ubiquinone biosynthesis COQ7 | 2-Decaprenyl-6-Methoxy-3-Methyl-1,4-Benzoquinone + H+ + NADPH + Oxygen => 2-Decaprenyl-5-Hydroxy-6-Methoxy-3-Methyl-1,4-Benzoquinone + H2O + NADP+ | mitochondrion | - | Coq7 | -
Methyltransferase COQ3 | 2-Decaprenyl-5-Hydroxy-6-Methoxy-3-Methyl-1,4-Benzoquinone + S-Adenosyl-L-Methionine => S-Adenosyl-L-Homocysteine + H+ + Ubiquinone-10 | mitochondrion | - | Coq3 | -
RXN-9234 | 2-Decaprenyl-6-Methoxyphenol + H+ + NADPH + Oxygen => 2-[(2E,6E,10E,14E,18E,22E,26E,30E,34E)-3,7,11,15,19,23,27,31,35,39-decamethyltetraconta-2,6,10,14,18,22,26,30,34,38-decaen-1-yl]-6-methoxybenzene-1,4-diol + H2O + NADP+ | mitochondrion | 1.14.13.- | Coq6 | -
Hydroxylation of 3-Decaprenyl-4-hydroxybenzoate (NADPH) | 3-Decaprenyl-4-Hydroxybenzoate + H+ + NADPH + Oxygen => 3-Decaprenyl-4,5-Dihdydroxybenzoate + H2O + NADP+ | mitochondrion | - | - | -
2-Methoxy-6-Polyprenyl-1, 4-Benzoquinol Methylase | 2-Methoxy-6-All Trans-Decaprenyl-2-Methoxy-1,4-Benzoquinol + S-Adenosyl-L-Methionine => 6-Methoxy-3-Methyl-2-All-Trans-Decaprenyl-1,4-Benzoquinol + S-Adenosyl-L-Homocysteine + H+ | mitochondrion | - | Coq5 | -
3-Demethylubiquinol 3-O-Methyltransferase | 3-Demethylubiquinol-10 + S-Adenosyl-L-Methionine => S-Adenosyl-L-Homocysteine + 3 H+ + Ubiquinol-10 | mitochondrion | - | Coq3 | -

Subsystem: Ubiquinone synthesis